One subsystem of AGORA2 Staphylococcus aureus subsp aureus VCU006, a genome-scale metabolic model of Staphylococcus aureus subsp aureus VCU006, version 2.01: 33 reactions and 33 genes.

- H2O + Salicin 6-phosphate -> 2-(Hydroxymethyl)phenol + D-Glucose 6-phosphate in the cytosol. 6-phospho-beta-glucosidase (EC 3.2.1.86), encoded by SEVCU006_RS07750. MetaNetX MNXR68225.
- D-Glucose 6-phosphate <-> beta-D-glucose 6-phosphate in the cytosol. alpha-D-Glucose 6-phosphate ketol-isomerase (EC 5.3.1.9), encoded by SEVCU006_RS11745. MetaNetX MNXR69084.
- beta-D-glucose 6-phosphate <-> D-Fructose 6-phosphate in the cytosol. beta-D-Glucose 6-phosphate ketol-isomerase (EC 5.3.1.9), encoded by SEVCU006_RS11745. MetaNetX MNXR82946.
- ATP + D-Fructose 6-phosphate -> ADP + D-Fructose 1,6-bisphosphate + H+ in the cytosol. Phosphofructokinase (EC 2.7.1.11), encoded by 904313.3.1422_22.peg. MetaNetX MNXR102507.
- D-Fructose 1,6-bisphosphate <-> Dihydroxyacetone phosphate + Glyceraldehyde 3-phosphate in the cytosol. Fructose-Bisphosphate Aldolase (EC 4.1.2.13), encoded by 904313.3.100_5.peg or 904313.3.2400_4.peg. Rhea 14732; KEGG R01068; MetaNetX MNXR99459.
- Dihydroxyacetone phosphate <-> Glyceraldehyde 3-phosphate in the cytosol. Triose-Phosphate Isomerase (EC 5.3.1.1), encoded by 904313.3.2265_45.peg. KEGG R01015; MetaNetX MNXR104918.
- Glyceraldehyde 3-phosphate + NAD+ + phosphate <-> 3-Phospho-D-glyceroyl phosphate + H+ + NADH in the cytosol. Glyceraldehyde-3-Phosphate Dehydrogenase (EC 1.2.1.12, 1.2.1.59), encoded by 904313.3.2263_11.peg. Rhea 10303; KEGG R01061; MetaNetX MNXR100040.
- 3-Phospho-D-glyceroyl phosphate + H2O -> 3-Phospho-D-glycerate + H+ + phosphate in the cytosol. Acylphosphatase (EC 3.6.1.7), encoded by SEVCU006_RS13515. KEGG R01515; MetaNetX MNXR95410.
- 3-Phospho-D-glycerate + ATP <-> 3-Phospho-D-glyceroyl phosphate + ADP in the cytosol. Phosphoglycerate Kinase (EC 2.7.2.3), encoded by 904313.3.2264_30.peg. Rhea 14804; KEGG R01512; MetaNetX MNXR102538.
- Glyceraldehyde 3-phosphate + NADP+ + phosphate <-> 3-Phospho-D-glyceroyl phosphate + H+ + NADPH in the cytosol. D-Glyceraldehyde-3-phosphate:NADP+ oxidoreductase(phosphorylating) (EC 1.2.1.13, 1.2.1.59), encoded by 904313.3.1408_15.peg or 904313.3.1410_15.peg. MetaNetX MNXR50925.
- D-Glycerate 2-phosphate <-> 3-Phospho-D-glycerate in the cytosol. Phosphoglycerate Mutase (EC 5.4.2.1, 5.4.2.11, 5.4.2.12), encoded by 904313.3.2266_34.peg or 904313.3.481_33.peg. Rhea 15904; KEGG R01518; MetaNetX MNXR102547.
- D-Fructose 1,6-bisphosphate + H2O -> D-Fructose 6-phosphate + phosphate in the cytosol. Fructose-Bisphosphatase (EC 3.1.3.11), encoded by 904313.3.2312_9.peg. MetaNetX MNXR99465.
- D-Glucose 6-phosphate <-> D-Fructose 6-phosphate in the cytosol. Glucose-6-Phosphate Isomerase (EC 5.3.1.9), encoded by 904313.3.1615_27.peg. MetaNetX MNXR102535.
- D-Glucose 1-phosphate <-> D-Glucose 6-phosphate in the cytosol. Phosphoglucomutase (EC 5.4.2.2, 5.4.2.5, 5.4.2.8), no gene assigned. KEGG R08639; MetaNetX MNXR102548.
- H2O + Salicin 6-phosphate -> 2-(Hydroxymethyl)phenol + beta-D-glucose 6-phosphate in the cytosol. Salicin 6 phosphate glucohydrolase (EC 3.2.1.86), encoded by SEVCU006_RS07750. MetaNetX MNXR54928.
- Arbutin 6-phosphate + H2O -> D-Glucose 6-phosphate + Hydroquinone in the cytosol. Arbutin 6-phosphate glucohydrolase (EC 3.2.1.86), encoded by SEVCU006_RS07750. MetaNetX MNXR80352.
- Arbutin 6-phosphate + H2O -> beta-D-glucose 6-phosphate + Hydroquinone in the cytosol. Arbutin 6-phosphate glucohydrolase (EC 3.2.1.86), encoded by SEVCU006_RS07750. MetaNetX MNXR79708.
- Ethanol + NAD+ <-> Acetaldehyde + H+ + NADH in the cytosol. alcohol dehydrogenase (ethanol) (EC 1.1.1.1, 1.1.1.71), encoded by SEVCU006_RS11370 or SEVCU006_RS07170. Rhea 25293; KEGG R00754; MetaNetX MNXR95725.
- Acetaldehyde + H2O + NAD+ -> Acetate + 2 H+ + NADH in the cytosol. Aldehyde Dehydrogenase (Acetaldehyde, NAD) (EC 1.2.1.3, 1.2.1.5), encoded by SEVCU006_RS03635 or SEVCU006_RS03830. Rhea 25297; KEGG R00710; MetaNetX MNXR95749.
- Acetate + ATP + CoA -> Acetyl-CoA + AMP + Diphosphate in the cytosol. Acetyl Coenzyme A Synthetase (EC 6.2.1.1), no gene assigned. Rhea 23179; KEGG R00235; MetaNetX MNXR95413.
- S-Acetyldihydrolipoamide + CoA <-> Acetyl-CoA + dihydrolipoamide in the cytosol. pyruvate dehydrogenase (dihydrolipoamide) reversible (EC 2.3.1.12), encoded by SEVCU006_RS11875. MetaNetX MNXR55828.
- dihydrolipoamide + NAD+ -> H+ + lipoamide + NADH in the cytosol. pyruvate dehydrogenase (dihydrolipoamide dehydrogenase) (EC 1.8.1.4), encoded by SEVCU006_RS14115 or SEVCU006_RS11880 or SEVCU006_RS05425. MetaNetX MNXR55548.
- Acetaldehyde + Thiamine diphosphate <-> Hydroxy ethyl Thiamin diphosphate in the cytosol. Thiamin diphosphate carboxylase, encoded by SEVCU006_RS07360. MetaNetX MNXR73687.
- D-Glyceraldehyde + H2O + NAD+ -> D-glycerate + 2 H+ + NADH in the cytosol. aldehyde dehydrogenase D glyceraldehyde NAD, encoded by SEVCU006_RS03830 or SEVCU006_RS03635.
- 6-Phospho-beta-D-glucosyl-(1,4)-D-glucose + H2O -> D-Glucose 6-phosphate + D-glucose in the cytosol. 6-phospho-beta-glucosidase (EC 3.2.1.86), encoded by SEVCU006_RS07750. MetaNetX MNXR93692.
- beta D-glucose <-> D-glucose in the cytosol. aldose 1-epimerase (glucose), reversible (EC 5.1.3.3), encoded by SEVCU006_RS04935. MetaNetX MNXR93728.
- ATP + D-glucose -> ADP + D-Glucose 6-phosphate + H+ in the cytosol. Hexokinase (D-Glucose:ATP) (EC 2.7.1.1, 2.7.1.2), encoded by SEVCU006_RS10000. Rhea 17828; KEGG R00299; MetaNetX MNXR100612.
- D-Glycerate 2-phosphate <-> H2O + Phosphoenolpyruvate in the cytosol. Enolase (EC 4.2.1.11), encoded by 904313.3.2267_3.peg. Rhea 10167; KEGG R00658; MetaNetX MNXR97932.
- ADP + H+ + Phosphoenolpyruvate -> ATP + Pyruvate in the cytosol. Pyruvate Kinase (EC 2.7.1.40), encoded by 904313.3.1421_36.peg. Rhea 18160; KEGG R00200; MetaNetX MNXR103371.
- L-lactate + NAD+ <-> H+ + NADH + Pyruvate in the cytosol. L-Lactate Dehydrogenase (EC 1.1.1.27), encoded by SEVCU006_RS07610 or SEVCU006_RS15925. Rhea 23447; KEGG R00703; MetaNetX MNXR101040.
- ATP + D-Fructose 1-phosphate -> ADP + D-Fructose 1,6-bisphosphate + H+ in the cytosol. fructose-1-phosphate kinase (EC 2.7.1.56), encoded by SEVCU006_RS14780 and SEVCU006_RS04210. MetaNetX MNXR2301.
- ATP + beta D-glucose -> ADP + beta-D-glucose 6-phosphate + H+ in the cytosol. ATPD-glucose 6-phosphotransferase (EC 2.7.1.1), encoded by SEVCU006_RS10000. MetaNetX MNXR5673.
- ATP + D-Tagatose 6-phosphate -> ADP + H+ + D-Tagatose 1,6-biphosphate in the cytosol. Phosphofructokinase (EC 2.7.1.11), encoded by (SEVCU006_RS04210 and SEVCU006_RS14780) or SEVCU006_RS10725. MetaNetX MNXR4173.

Genes: SEVCU006_RS07750, SEVCU006_RS13515, SEVCU006_RS11370, SEVCU006_RS07170, SEVCU006_RS03635, SEVCU006_RS03830, 904313.3.2267_3.peg, 904313.3.100_5.peg, 904313.3.2400_4.peg, 904313.3.2312_9.peg, SEVCU006_RS14780, SEVCU006_RS04210, SEVCU006_RS11745, SEVCU006_RS04935, 904313.3.2263_11.peg, 904313.3.1408_15.peg, 904313.3.1410_15.peg, SEVCU006_RS10000, SEVCU006_RS07610, SEVCU006_RS15925, SEVCU006_RS11875, SEVCU006_RS14115, SEVCU006_RS11880, SEVCU006_RS05425, 904313.3.1422_22.peg, SEVCU006_RS10725, 904313.3.1615_27.peg, 904313.3.2264_30.peg, 904313.3.2266_34.peg, 904313.3.481_33.peg, 904313.3.1421_36.peg, SEVCU006_RS07360, 904313.3.2265_45.peg

Subsystem: Glycolysis/gluconeogenesis